One subsystem of Lahtvee2016 - Automatically generated model for S. cerevisiae - etoh40_3 (BioModels MODEL1511100005), a genome-scale metabolic model of Saccharomyces cerevisiae: 3 reactions.

reaction | equation | compartment | EC | gene rule | PMID
(DL)-glycerol-3-phosphatase 2 | thiamin monophosphate + H2O -> thiamin + phosphate | cytosol | 3.1.3.- | - | -
Thiamine pyrophosphokinase | ATP + thiamin -> AMP + thiamin diphosphate | cytosol | 2.7.6.2 | - | -
Thiamin phosphate kinase | ATP + thiamin monophosphate <-> ADP + thiamin diphosphate | cytosol | 2.7.4.16 | - | -

Subsystem: Thiamine (vitamin B1) metabolism